Model Exported from COBRA Toolbox (emilpaulitz/PCM): Pyrimidine metabolism
Organism: Arabidopsis thaliana
32 reactions and 157 genes.

1. carbamoyl-phosphate:L-aspartate carbamoyltransferase (R01397), EC 2.1.3.2
   Aspartate + Carbamoyl phosphate -> Orthophosphate + H+, proton + N-Carbamoyl-L-aspartate  (chloroplast)
   Genes: lcl_AYRZ02000001.1_prot_PHT92352.1_234 or lcl_AYRZ02000001.1_prot_PHT94386.1_2268

2. ATP:dTDP phosphotransferase (R02093), EC 2.7.4.6
   Adenosine 5-triphosphate + H+, proton + dTDP <-> Adenosine 5-diphosphate + dTTP  (chloroplast)
   Genes: NDPK3 [At4g11010] or NDPK2 [At5g63310] or AT4G23900 [At4g23900]

3. ATP:UMP phosphotransferase (R00158), EC 2.7.4.14, 2.7.4.22
   Adenosine 5-triphosphate + Uridine 5-phosphate <-> Adenosine 5-diphosphate + Uridine diphosphate  (chloroplast)
   Genes: AT3G18680 [At3g18680]

4. ATP:dCDP phosphotransferase (R02326), EC 2.7.4.6
   Adenosine 5-triphosphate + H+, proton + dCDP <-> Adenosine 5-diphosphate + dCTP  (chloroplast)
   Genes: NDPK3 [At4g11010] or NDPK2 [At5g63310] or AT4G23900 [At4g23900]

5. ATP:dUDP phosphotransferase (R02331), EC 2.7.4.6
   Adenosine 5-triphosphate + dUDP <-> Adenosine 5-diphosphate + dUTP  (chloroplast)
   Genes: NDPK3 [At4g11010] or NDPK2 [At5g63310] or AT4G23900 [At4g23900]

6. ATP:CMP phosphotransferase (R00512), EC 2.7.4.14, 2.7.4.25
   Adenosine 5-triphosphate + Cytidine 5-monophosphate <-> Adenosine 5-diphosphate + CDP  (chloroplast)
   Genes: A0A699GDF5
   Note: Imported from aragem model, gpr from Uniprot

7. ATP:CDP phosphotransferase (R00570), EC 2.7.4.6
   Adenosine 5-triphosphate + CDP -> Adenosine 5-diphosphate + Cytidine triphosphate  (chloroplast)
   Genes: T459_10030 or T459_17786 or lcl_AYRZ02000001.1_prot_PHT92251.1_133 or lcl_AYRZ02000001.1_prot_PHT96056.1_3938

8. 2'-deoxycytidine diphosphate:oxidized-thioredoxin 2'-oxidoreductase (R02024), EC 1.17.4.1
   3 H+, proton + CDP + Thioredoxin -> H2O, water + dCDP + Thioredoxin disulfide  (chloroplast)
   Note: Evidence and GPR from Uniprot or BRENDA

9. cytidine-5'-monophosphate phosphohydrolase (R00511), EC 3.1.3.5, 3.1.3.91
   H2O, water + Cytidine 5-monophosphate -> Orthophosphate + Cytidine  (chloroplast)
   Genes: GRMZM2G044819_T01.CDS or GRMZM2G044819_T02.CDS or GRMZM2G044819_T03.CDS
   Note: Evidence and GPR from Uniprot or BRENDA

10. ATP:cytidine 5'-phosphotransferase (R00513), EC 2.7.1.213, 2.7.1.48
   Adenosine 5-triphosphate + Cytidine -> Adenosine 5-diphosphate + Cytidine 5-monophosphate + H+, proton  (chloroplast)
   Genes: UKL2 [At3g27190] or UK/UPRT1 [At5g40870]
   Note: Imported from aragem model, gpr from Uniprot

11. ATP:dTMP phosphotransferase (R02094), EC 2.7.4.12, 2.7.4.9
   Adenosine 5-triphosphate + H+, proton + dTMP -> Adenosine 5-diphosphate + dTDP  (chloroplast)
   Note: Imported from aragem model, gpr from Uniprot

12. ATP:deoxyuridine 5'-phosphotransferase (R02099), EC 2.7.1.145, 2.7.1.21
   Adenosine 5-triphosphate + H+, proton + Deoxyuridine -> Adenosine 5-diphosphate + dUMP  (chloroplast)
   Note: Imported from aragem model, gpr from Uniprot

13. 5,10-methylenetetrahydrofolate,NADPH:dUMP C-methyltransferase (R06613), EC 2.1.1.148
   NADPH + H+, proton + 5,10-Methylenetetrahydrofolate + dUMP -> NADP+ + 5,6,7,8-Tetrahydrofolate + dTMP  (chloroplast)
   Genes: GRMZM2G003109_T01.CDS or GRMZM2G161337_T02.CDS or GRMZM2G161337_T01.CDS or GRMZM2G161337_T03.CDS or AC206201.3_FGT004.CDS
   Note: Evidence and GPR from Uniprot or BRENDA

14. 5,6-Dihydrouracil:NADP+ oxidoreductase (R00978), EC 1.3.1.2
   NADP+ + 5,6-Dihydrouracil <-> NADPH + H+, proton + Uracil  (chloroplast)
   Genes: PYD1 [At3g17810]

15. dUTP nucleotidohydrolase (R02100), EC 3.6.1.23
   H2O, water + H+, proton + dUTP -> Diphosphate, Pyrophosphate + dUMP  (chloroplast)
   Genes: unknown gene
   Note: Evidence and GPR from Uniprot or BRENDA

16. UMP:diphosphate phospho-alpha-D-ribosyltransferase (R00966), EC 2.4.2.9
   Diphosphate, Pyrophosphate + Uridine 5-phosphate <-> Uracil + 5-Phosphoribosyl 1-pyrophosphate  (chloroplast)
   Genes: UPP [At3g53900]

17. uracil hydro-lyase (adding D-ribose 5-phosphate;pseudouridine-5'-phosphate-forming) (R01055), EC 4.2.1.70
   2 H+, proton + Uracil + D-Ribose 5-phosphate <-> H2O, water + Pseudouridine 5'-phosphate  (chloroplast)
   Genes: Potri.013G154200 or Potri.009G048600 or Potri.002G014366 or Potri.005G199300 or Potri.002G014432 or Potri.005G247000 or Potri.001G254001
   Note: Evidence and GPR from Uniprot or BRENDA

18. uridine 5'-monophosphate phosphohydrolase (R00963), EC 3.1.3.5
   H2O, water + Uridine 5-phosphate -> Orthophosphate + Uridine  (chloroplast)
   Genes: GRMZM2G044819_T01.CDS or GRMZM2G044819_T02.CDS or GRMZM2G044819_T03.CDS
   Note: Evidence and GPR from Uniprot or BRENDA

19. ATP:uridine 5'-phosphotransferase (R00964), EC 2.7.1.213, 2.7.1.48
   Adenosine 5-triphosphate + Uridine -> Adenosine 5-diphosphate + H+, proton + Uridine 5-phosphate  (chloroplast)
   Genes: UKL2 [At3g27190] or UK/UPRT1 [At5g40870]
   Note: Imported from aragem model, gpr from Uniprot

20. 3-ureidopropanoate amidohydrolase (R00905), EC 3.5.1.6
   H2O, water + H+, proton + 3-Ureidopropionate -> CO2, carbon dioxide + Ammonia + beta-Alanine  (chloroplast)
   Genes: unknown gene
   Note: Evidence and GPR from Uniprot or BRENDA

21. cytidine aminohydrolase (R01878), EC 3.5.4.5
   H2O, water + H+, proton + Cytidine -> Ammonia + Uridine  (chloroplast)
   Genes: Potri.006G150600 or Potri.018G066400
   Note: Evidence and GPR from Uniprot or BRENDA

22. GTP:uridine 5'-phosphotransferase (R00968), EC 2.7.1.48
   Guanosine triphosphate + Uridine -> Guanosine diphosphate + H+, proton + Uridine 5-phosphate  (chloroplast)
   Genes: UKL2 [At3g27190] or UK/UPRT1 [At5g40870]
   Note: Imported from aragem model, gpr from Uniprot

23. UTP:formate 2'-oxidoreductase (R11635), EC 1.1.98.6
   Formate + Uridine triphosphate + H+, proton -> H2O, water + CO2, carbon dioxide + dUTP  (chloroplast)
   Note: Evidence and GPR from Uniprot or BRENDA

24. dUTP nucleotidohydrolase (R02330), EC 3.6.1.39
   H2O, water + dUTP -> Orthophosphate + H+, proton + dUDP  (chloroplast)
   Genes: GRMZM2G175867_T02.CDS or GRMZM2G127230_T02.CDS or GRMZM2G110408_T01.CDS or GRMZM2G162529_T01.CDS or GRMZM2G460396_T01.CDS or GRMZM2G373175_T01.CDS or GRMZM5G866100_T01.CDS or GRMZM2G116634_T01.CDS or GRMZM2G448389_T01.CDS or GRMZM2G113093_T02.CDS or GRMZM2G035338_T02.CDS or GRMZM2G432390_T01.CDS or GRMZM2G113093_T01.CDS or GRMZM2G320325_T02.CDS or GRMZM2G162800_T01.CDS or GRMZM2G163193_T01.CDS or GRMZM2G163193_T04.CDS or GRMZM2G126361_T01.CDS or GRMZM2G373175_T02.CDS or GRMZM2G162800_T02.CDS or GRMZM2G419806_T02.CDS or GRMZM2G142383_T01.CDS or GRMZM2G111511_T01.CDS or GRMZM2G111511_T02.CDS or GRMZM2G069422_T01.CDS or GRMZM2G111511_T03.CDS or GRMZM2G156158_T01.CDS or GRMZM2G320325_T01.CDS or GRMZM2G164649_T03.CDS or GRMZM2G062854_T01.CDS or GRMZM2G320325_T03.CDS or GRMZM2G162968_T01.CDS or GRMZM2G016602_T03.CDS or GRMZM2G087598_T02.CDS or GRMZM2G043453_T02.CDS or GRMZM2G016602_T02.CDS or GRMZM2G389118_T01.CDS or GRMZM2G387383_T01.CDS or GRMZM2G156158_T02.CDS or GRMZM2G175867_T01.CDS or GRMZM5G868168_T03.CDS or GRMZM2G177070_T01.CDS or GRMZM2G113056_T02.CDS or GRMZM2G069422_T02.CDS or GRMZM2G130121_T01.CDS or GRMZM2G072865_T06.CDS or GRMZM2G448142_T01.CDS or GRMZM2G072865_T02.CDS or GRMZM2G385622_T01.CDS or GRMZM2G158024_T02.CDS or GRMZM2G463280_T01.CDS or GRMZM2G156158_T03.CDS or GRMZM2G127230_T01.CDS or GRMZM2G111511_T04.CDS or GRMZM2G463280_T02.CDS or GRMZM2G074103_T02.CDS or GRMZM2G149567_T02.CDS or GRMZM2G058954_T01.CDS or GRMZM5G868168_T01.CDS or GRMZM2G142383_T02.CDS or GRMZM2G074103_T01.CDS or GRMZM2G003984_T01.CDS or GRMZM2G164649_T04.CDS or GRMZM2G351125_T01.CDS or GRMZM2G072865_T04.CDS or GRMZM2G164649_T02.CDS or GRMZM2G009443_T01.CDS or GRMZM2G156069_T01.CDS or GRMZM2G074103_T03.CDS or GRMZM2G074103_T04.CDS or GRMZM2G123922_T01.CDS or GRMZM2G172230_T01.CDS or GRMZM2G158024_T01.CDS or GRMZM2G001084_T01.CDS or GRMZM2G111511_T05.CDS or GRMZM2G016602_T01.CDS or GRMZM2G163193_T02.CDS or GRMZM2G128434_T01.CDS or GRMZM2G448142_T03.CDS or GRMZM2G113056_T01.CDS or GRMZM2G119345_T02.CDS or GRMZM2G164649_T01.CDS or GRMZM2G004040_T01.CDS or GRMZM2G072865_T01.CDS or GRMZM2G162529_T02.CDS or GRMZM2G087598_T03.CDS or GRMZM2G419806_T03.CDS or GRMZM2G126361_T02.CDS or GRMZM2G110408_T02.CDS or GRMZM2G164835_T01.CDS or GRMZM2G072865_T03.CDS or GRMZM2G399212_T01.CDS or GRMZM2G110408_T03.CDS or GRMZM5G868168_T04.CDS or GRMZM2G035338_T01.CDS or GRMZM2G026024_T01.CDS or GRMZM2G048836_T01.CDS or GRMZM2G016602_T04.CDS or GRMZM2G011319_T01.CDS or GRMZM2G348956_T01.CDS or GRMZM2G147819_T01.CDS or GRMZM2G126361_T03.CDS or GRMZM2G444034_T01.CDS or GRMZM2G077361_T01.CDS or GRMZM5G868168_T02.CDS or GRMZM2G162800_T03.CDS or GRMZM2G448142_T02.CDS or GRMZM2G149567_T01.CDS or GRMZM2G419806_T01.CDS or GRMZM2G163193_T03.CDS or GRMZM2G119345_T01.CDS or GRMZM2G011319_T02.CDS or GRMZM2G302233_T01.CDS or GRMZM2G162282_T01.CDS or GRMZM5G808402_T01.CDS or GRMZM2G105570_T01.CDS or GRMZM2G116634_T02.CDS or GRMZM2G072865_T05.CDS or GRMZM2G043453_T01.CDS or GRMZM2G087598_T01.CDS or GRMZM2G026024_T02.CDS
   Note: Evidence and GPR from Uniprot or BRENDA

25. ATP:pseudouridine 5'-phosphotransferase (R03315), EC 2.7.1.83
   Adenosine 5-triphosphate + H+, proton + Pseudouridine -> Adenosine 5-diphosphate + Pseudouridine 5'-phosphate  (chloroplast)
   Genes: Potri.004G151600 or Potri.004G152100
   Note: Evidence and GPR from Uniprot or BRENDA

26. deoxycytidine aminohydrolase (R02485), EC 3.5.4.5
   H2O, water + H+, proton + Deoxycytidine -> Ammonia + Deoxyuridine  (chloroplast)
   Genes: Potri.006G150600 or Potri.018G066400
   Note: Evidence and GPR from Uniprot or BRENDA

27. dCMP aminohydrolase (R01663), EC 3.5.4.12
   H2O, water + H+, proton + dCMP -> Ammonia + dUMP  (chloroplast)
   Genes: Potri.012G097800 or Potri.015G096400
   Note: Evidence and GPR from Uniprot or BRENDA

28. 5,6-dihydrouracil amidohydrolase (R02269), EC 3.5.2.2
   H2O, water + 5,6-Dihydrouracil <-> 3-Ureidopropionate  (chloroplast)
   Genes: unknown gene
   Note: Evidence and GPR from Uniprot or BRENDA

29. dCTP aminohydrolase (R02325), EC 3.5.4.13
   H2O, water + dCTP -> Ammonia + 3 H+, proton + dUTP  (chloroplast)
   Note: Evidence and GPR from Uniprot or BRENDA

30. GTP:cytidine 5'-phosphotransferase (R00517), EC 2.7.1.48
   Guanosine triphosphate + Cytidine -> Guanosine diphosphate + Cytidine 5-monophosphate + H+, proton  (chloroplast)
   Genes: UKL2 [At3g27190] or UK/UPRT1 [At5g40870]
   Note: Imported from aragem model, gpr from Uniprot

31. ATP:UDP phosphotransferase (R00156), EC 2.7.4.6
   Adenosine 5-triphosphate + Uridine diphosphate -> Adenosine 5-diphosphate + Uridine triphosphate  (chloroplast)
   Genes: T459_10030 or T459_17786 or lcl_AYRZ02000001.1_prot_PHT92251.1_133 or lcl_AYRZ02000001.1_prot_PHT96056.1_3938

32. 2'-deoxyuridine 5'-diphosphate:oxidized-thioredoxin 2'-oxidoreductase (R02018), EC 1.17.4.1
   Uridine diphosphate + Thioredoxin -> H2O, water + dUDP + Thioredoxin disulfide  (chloroplast)
   Note: Evidence and GPR from Uniprot or BRENDA